Retinol metabolism in Escherichia coli UMNK88
Subsystem of Path2Models BMID000000142722, a genome-scale metabolic model of Escherichia coli UMNK88. It holds 2 reactions and 2 genes.
The model assigns no subsystems; reactions are grouped by the KEGG pathway of their KEGG reaction, so a group may be only a fragment of its pathway. Arrows are two-way because the pipeline did not curate directions.

- H(+) + NADH(2-) + retinal ⇌ all-trans-retinol + NAD(+) in the intracellular. retinol:NAD+ oxidoreductase (EC 1.1.1.1, 1.1.1.105), encoded by UMNK88_1883 or UMNK88_407. KEGG R02124.
- H(+) + retinal + NADPH ⇌ all-trans-retinol + NADP(+) in the intracellular. retinol: NADP+ oxidoreductase (EC 1.1.1.-, 1.1.1.105, 1.1.1.300), encoded by UMNK88_1883 or UMNK88_407. KEGG R08379.